Lysine biosynthesis in Lactobacillus johnsonii
Subsystem of Lactobacillus johnsonii strain UMNLJ22 (Tjmoutinho/Lactobacillus), a genome-scale metabolic model of Lactobacillus johnsonii. It holds 3 reactions.
The model file names no subsystems; reactions are grouped by the subsystem or pathway that their identifiers have in BiGG, VMH, KEGG or MetaCyc, so a group may be only a fragment of its pathway.

1. rxn03012 (rxn03012_c), EC 3.5.99.-
   L-2-Amino-6-oxopimelate -> H2O + H+ + tetrahydrodipicolinate  (cytosol)

2. UDP-N-acetylmuramoyl-L-alanyl-D-glutamate:(L)-meso-2,6-diaminoheptanedioate gamma-ligase (ADP-forming) (rxn02011_c), EC 6.3.2.13
   ATP + meso-2,6-Diaminopimelate + UDP-N-acetylmuramoyl-L-alanyl-D-glutamate -> ADP + Phosphate + H+ + UDP-N-acetylmuramoyl-L-alanyl-D-gamma-glutamyl-meso-2-6-diaminopimelate  (cytosol)

3. UDP-N-acetylmuramoyl-L-alanyl-D-glutamyl-meso-2,6-diaminoheptanedioate:D-alanyl-D-alanine ligase(ADP-forming) (rxn03164_c), EC 6.3.2.10, 6.3.2.15
   ATP + Ala-Ala + UDP-N-acetylmuramoyl-L-alanyl-D-gamma-glutamyl-meso-2-6-diaminopimelate -> ADP + Phosphate + H+ + UDP-N-acetylmuramoyl-L-alanyl-D-glutamyl-6-carboxy-L-lysyl-D-alanyl- D-alanine  (cytosol)